AGORA 1.03 Bacillus cereus AH187 (F4810/72): Starch and sucrose metabolism
Organism: Bacillus cereus AH187 (F4810/72)
18 reactions and 7 genes.

reaction | equation | compartment | EC | gene rule | PMID
Alpha-Amylase, Extracellular (Strch1 -> Strch2) | 8 H2O + starch, structure 1 (1,6-{7[1,4-Glc], 4[1,4-Glc]}) -> 8 D-glucose + starch, structure 2 (1,6-{2[1,4-Glc], [1,4-Glc]}) | extracellular space | - | - | -
Oligo-1, 6-Glucosidase (Strch2 ->Strch3), Extracellular | H2O + starch, structure 2 (1,6-{2[1,4-Glc], [1,4-Glc]}) -> D-glucose + Maltose | extracellular space | - | - | -
Alpha-Amylase, Extracellular (Glygn2 -> Glygn4) | glycogen, structure 2 (glycogenin-1,6-{7[1,4-Glc], 4[1,4-Glc]}) + 8 H2O -> 8 D-glucose + glycogen, structure 4 (glycogenin-1,6-{2[1,4-Glc], [1,4-Glc]}) | extracellular space | - | - | -
Oligo-1, 6-Glucosidase (Glygn4 -> Glygn5), Extracellular | glycogen, structure 4 (glycogenin-1,6-{2[1,4-Glc], [1,4-Glc]}) + H2O -> D-glucose + glycogen, structure 5 (glycogenin-2[1,4-Glc]) | extracellular space | - | - | -
Glucoamylase, Extracellular (Glygn5 -> Malt) | glycogen, structure 5 (glycogenin-2[1,4-Glc]) + H2O -> Tyr-194 of apo-glycogenin protein (primer for glycogen synthesis) + Maltose | extracellular space | - | - | -
Maltodextrin glucosidase (dextrin) | Dextrin + 5 H2O -> 6 D-glucose | cytosol | - | 6666666.58844.peg.4304 | -
Isomaltose 6-alpha-D-glucanohydrolase | H2O + Isomaltose, Brachiose -> 2 D-glucose | cytosol | - | 6666666.58844.peg.4304 | -
Maltodextrin glucosidase (maltoheptaose) | H2O + maltoheptaose -> D-glucose + Maltohexaose | cytosol | 3.2.1.20 | 6666666.58844.peg.4304 | -
Maltodextrin glucosidase (maltohexaose) | H2O + Maltohexaose -> D-glucose + maltopentaose | cytosol | 3.2.1.20 | 6666666.58844.peg.4304 | -
Maltodextrin glucosidase (maltopentaose) | H2O + maltopentaose -> D-glucose + Maltotetraose | cytosol | 3.2.1.20, 3.2.1.74 | 6666666.58844.peg.4304 | -
Maltodextrin glucosidase (maltotetraose) | H2O + Maltotetraose -> D-glucose + maltotriose | cytosol | - | 6666666.58844.peg.4304 | -
Maltodextrin Glucosidase (Maltotriose) | H2O + maltotriose -> D-glucose + Maltose | cytosol | 3.2.1.20 | 6666666.58844.peg.4304 | -
Alpha-Glucosidase | H2O + Maltose -> 2 D-glucose | cytosol | 3.2.1.20 | 6666666.58844.peg.4304 or 6666666.58844.peg.716 | -
maltose O-acetyltransferase | Acetyl-CoA + Maltose <-> Acetyl-maltose + CoA | cytosol | 2.3.1.79 | 6666666.58844.peg.3551 | -
trehalose-6-phosphate hydrolase | H2O + alpha,alpha-Trehalose 6-phosphate -> D-Glucose 6-phosphate + D-glucose | cytosol | 3.2.1.122, 3.2.1.93 | 6666666.58844.peg.988 | -
Glucose-1-phosphate cytidylyltransferase (EC 2.7.7.33) | CTP + D-Glucose 1-phosphate + H+ <-> CDPglucose + Diphosphate | cytosol | - | 6666666.58844.peg.3571 | -
Glycogen phosphorylase | Glycogen + H+ + phosphate <-> D-Glucose 1-phosphate + glycogen(n-1) | cytosol | - | 6666666.58844.peg.5158 | -
Glycogen synthase ADPGlc | ADP alpha-D-glucoside(2-) + glycogen(n-1) <-> ADP + Glycogen | cytosol | - | 6666666.58844.peg.5159 | -

Genes: 6666666.58844.peg.4304, 6666666.58844.peg.3571, 6666666.58844.peg.5158, 6666666.58844.peg.5159, 6666666.58844.peg.716, 6666666.58844.peg.3551, 6666666.58844.peg.988